AGORA2 Bacillus mycoides VD078: Fructose and mannose metabolism
Organism: Bacillus mycoides VD078
16 reactions and 28 genes.

- Allulose 6-phosphate ⇌ D-Fructose 6-phosphate in the cytosol. Allulose 6-phosphate epimerase (EC 5.1.3, 5.1.3.-), encoded by III_RS01465.
- ADP + D-Fructose 6-phosphate ⇌ AMP + D-Fructose 1,6-bisphosphate + H+ in the cytosol. ADP:D-fructose-6-phosphate 1-phosphotransferase, encoded by III_RS23135 or WP_002169152.1.
- D-Fructose 6-phosphate + ITP(3-) ⇌ D-Fructose 1,6-bisphosphate + H+ + IDP(3-) in the cytosol. ITP:D-fructose-6-phosphate 1-phosphotransferase, encoded by WP_002170085.1 or III_RS29795 or III_RS29800.
- D-Mannose 6-phosphate ⇌ D-Fructose 6-phosphate in the cytosol. Mannose-6-Phosphate Isomerase (EC 5.3.1.8), encoded by III_RS12530. KEGG R01819; MetaNetX MNXR101382.
- D-Fructose 6-phosphate + UTP → D-Fructose 1,6-bisphosphate + H+ + UDP in the cytosol. UTP:D-Fructose-6-Phosphate 1-Phosphotransferase, encoded by III_RS29800 or III_RS29795 or WP_002170085.1. MetaNetX MNXR105312.
- ATP + Erythritol ⇌ ADP + D-Erythritol 4-phosphate in the cytosol. ATP:erythritol 4-phosphotransferase, encoded by WP_002011107.1 or III_RS21350.
- D-Fructose 1-phosphate ⇌ Dihydroxyacetone phosphate + D-Glyceraldehyde in the cytosol. D-Fructose 1-Phosphate D-Glyceraldehyde-3-Phosphate-Lyase (EC 4.1.2.13), encoded by III_RS01075. Rhea 30854; KEGG R02568; MetaNetX MNXR99460.
- ATP + D-Glyceraldehyde → ADP + Glyceraldehyde 3-phosphate + H+ in the cytosol. Triokinase (EC 2.7.1.28), encoded by III_RS19720 or WP_002169322.1 or III_RS25390 or III_RS15805 or III_RS14285 or III_RS22595. KEGG R01059; MetaNetX MNXR104940.
- beta-D-fructofuranose 2,6-bisphosphate(4-) + H2O → D-Fructose 6-phosphate + phosphate in the cytosol. Fructose-2, 6-Bisphosphate 2-Phosphatase (EC 3.1.3.46), encoded by III_RS26170 or III_RS07015. KEGG R02731; MetaNetX MNXR99466.
- ATP + L-fucose → ADP + L-Fucose 1-phosphate + H+ in the cytosol. Fucokinase (EC 2.7.1.52), encoded by III_RS08980 or WP_002128626.1. MetaNetX MNXR99595.
- GTP + H+ + D-Mannose 1-phosphate → GDP-alpha-D-mannose(2-) + Diphosphate in the cytosol. mannose-1-phosphate guanylyltransferase (EC 2.7.7.13), encoded by III_RS06180 or III_RS06180. Rhea 15232; KEGG R00885; MetaNetX MNXR101375.
- D-Mannose 1-phosphate ⇌ D-Mannose 6-phosphate in the cytosol. Phosphomannomutase (EC 5.4.2.8), encoded by III_RS06180. Rhea 11143; KEGG R01818; MetaNetX MNXR101729.
- H2O + NAD+ + Salicylaldehyde ⇌ 2 H+ + NADH + Salicylic acid, o-Hydroxybenzoic acid in the cytosol. salicylaldehyde:NAD+ oxidoreductase, encoded by WP_002014577.1 or III_RS08525 or III_RS15160 or WP_002168402.1.
- D-glucose ⇌ D-Fructose in the cytosol. xylose isomerase (EC 5.3.1.5), encoded by WP_002168036.1 or (WP_002015845.1 or III_RS03090). MetaNetX MNXR93649.
- ATP + D-Fructose → ADP + D-Fructose 6-phosphate + H+ in the cytosol. Hexokinase (D-Fructose:ATP) (EC 2.7.1.1, 2.7.1.4), no gene assigned. KEGG R00867; MetaNetX MNXR100614.
- D-Tagatose 6-phosphate + UTP ⇌ H+ + D-Tagatose 1,6-biphosphate + UDP in the cytosol. UTP:D-Tagatose 6-phosphate 1-phosphotransferase, encoded by III_RS29800 or III_RS29795 or WP_002170085.1.